halo_keggmodel_50 (Halo-GEM): Ascorbate and aldarate metabolism
Organism: an organism that the file does not name
11 reactions and 7 genes.

1. 2,5-dioxopentanoate:NADP+ 5-oxidoreductase (R00264), EC 1.2.1.3, 1.2.1.26
   H2O + NADP+ + 2,5-Dioxopentanoate <=> NADPH + 2-Oxoglutarate + H+  (system)
   Genes: TD01GL002933
   Note: Included by getKEGGModelFromOrganism (using HMMs)

2. UDP-glucose:NAD+ 6-oxidoreductase (R00286), EC 1.1.1.22
   H2O + 2 NAD+ + UDP-glucose <=> 2 NADH + 2 H+ + UDP-glucuronate  (system)
   Genes: TD01GL002492 or TD01GL001868
   Note: Included by getKEGGModelFromOrganism (using HMMs)

3. L-Arabinono-1,4-lactone lactonohydrolase (R02526), EC 3.1.1.15
   H2O + L-Arabinono-1,4-lactone <=> L-Arabinonate  (system)
   Genes: TD01GL002086
   Note: Included by getKEGGModelFromOrganism (using HMMs)

4. L-Arabinonate hydro-lyase (R02522), EC 4.2.1.25
   L-Arabinonate <=> H2O + 2-Dehydro-3-deoxy-L-arabinonate  (system)
   Genes: TD01GL002089
   Note: Included by getKEGGModelFromOrganism (using HMMs)

5. 5-Dehydro-4-deoxy-D-glucarate tartronate-semialdehyde-lyase (R02754), EC 4.1.2.20
   5-Dehydro-4-deoxy-D-glucarate <=> Pyruvate + 2-Hydroxy-3-oxopropanoate  (system)
   Genes: TD01GL002088
   Note: Included by getKEGGModelFromOrganism (using HMMs)

6. rxn02346 (R03277), EC 4.1.2.20
   Pyruvate + 2-Hydroxy-3-oxopropanoate <=> 2-Dehydro-3-deoxy-D-glucarate  (system)
   Genes: TD01GL002088
   Note: Included by getKEGGModelFromOrganism (using HMMs)

7. D-Glucuronolactone:NAD+ oxidoreductase (R02957), EC 1.2.1.3
   2 H2O + NAD+ + D-Glucuronolactone <=> NADH + H+ + D-Glucarate  (system)
   Genes: TD01GL002933
   Note: Included by getKEGGModelFromOrganism (using HMMs)

8. D-galactarolactone 4,5-acylmutase (R10846), EC 5.4.1.4
   D-Galactaro-1,5-lactone => D-Galactaro-1,4-lactone  (system)
   Genes: TD01GL001237
   Note: Included by getKEGGModelFromOrganism (using HMMs)

9. rxn02280 (R03186), EC 1.11.1.11
   2 Monodehydroascorbate <=> Ascorbate + Dehydroascorbate  (system)
   Note: Included by getKEGGModelFromOrganism (using HMMs). Spontaneous reaction

10. rxn00449 (R00647), EC 1.1.3.8
   Ascorbate <=> L-xylo-Hexulonolactone  (system)
   Note: Included by getKEGGModelFromOrganism (using HMMs). Spontaneous reaction

11. rxn07494 (R07679), EC 1.3.2.3
   Ascorbate + 2 Ferricytochrome c => 2 H+ + 2 Ferrocytochrome c + Dehydroascorbate  (system)
   Note: Included by getKEGGModelFromOrganism (using HMMs). Spontaneous reaction

Genes: TD01GL002933, TD01GL002492, TD01GL001868, TD01GL002089, TD01GL002086, TD01GL002088, TD01GL001237